1395589.3 (emmamglass/PATHGENN): Butanoate metabolism
Organism: Leptospira interrogans serovar Linhai str. 56609
6 reactions and 3 genes.
The model file names no subsystems; reactions are grouped by the subsystem or pathway that their identifiers have in BiGG, VMH, KEGG or MetaCyc, so a group may be only a fragment of its pathway.
Identifiers like lis:LIL_12284 are KEGG genes, often of other species, which seem to stand in for this genome's matching genes.

1. (S,S)-Butane-2,3-diol:NAD+ oxidoreductase, EC 1.1.1.76
   (S,S)-2,3-Butanediol + NAD ⇌ NADH + H+ + ACTN  (cytosol)
   Genes: lis:LIL_12284

2. Acetoin:NAD+ oxidoreductase, EC 1.1.1.-, 1.1.1.304, 1.1.1.5
   ACTN + NAD ⇌ DTYL + NADH + H+  (cytosol)
   Genes: lis:LIL_12284

3. (R)-Acetoin:NAD+ oxidoreductase, EC 1.1.1.303
   (-)-acetoin + NAD ⇌ NADH + H+ + DTYL  (cytosol)
   Genes: lis:LIL_12284

4. (R,R)-Butane-2,3-diol:NAD+ oxidoreductase, EC 1.1.1.4
   BDOH + NAD ⇌ NADH + H+ + ACTN  (cytosol)
   Genes: lis:LIL_12284

5. RXN-8889, EC 2.8.3.-
   4-Hydroxybutanoate + Acetyl-CoA ⇌ 4-Hydroxybutyryl-CoA + Acetate  (cytosol)
   Genes: tfr:BR63_10070

6. Acetoacetate:CoA ligase (AMP-forming), EC 6.2.1.16
   ATP + CoA + Acetoacetate → PPi + AMP + H+ + Acetoacetyl-CoA  (cytosol)
   Genes: lic:LIC_12516